De Novo Triacylglycerol Biosynthesis TG(20:3(8Z,11Z,14Z)/20:4(5Z,8Z,11Z,14Z)/22:5(7Z,10Z,13Z,16Z,19Z)) (SMP0067970, PW068980)

Organism: Mus musculus
Category: Metabolite Pathway / Metabolic
Propagated by homology from SMP0035140

Summary:
A triglyceride (TG, triacylglycerol, TAG, or triacylglyceride) is an ester derived from glycerol and three fatty acids. Triglycerides are the main constituents of body fat in humans and other animals, as well as vegetable fat. They are also present in the blood to enable the bidirectional transference of adipose fat and blood glucose from the liver, and are a major component of human skin oils (Wikipedia). De novo biosynthesis of triglycerides is also known as the phosphatidic acid pathway, and it is mainly associated with the liver and adipose tissue. All membrane-localized enzymes are coloured dark green in the image. First, dihydroxyacetone phosphate (or glycerone phosphate) from glycolysis is used by the cytosolic enzyme glycerol-3-phosphate dehydrogenase [NAD(+)] to synthesize sn-glycerol 3-phosphate. Second, the mitochondrial outer membrane enzyme glycerol-3-phosphate acyltransferase esterifies an acyl-group to the sn-1 position of sn-glycerol 3-phosphate to form 1-acyl-sn-glycerol 3-phosphate (lysophosphatidic acid or LPA). The next three steps are localized to the endoplasmic reticulum membrane. The enzyme 1-acyl-sn-glycerol-3-phosphate acyltransferase converts LPA into phosphatidic acid (1,2-diacyl-sn-glycerol 3-phosphate) by esterifying an acyl-group to the sn-2 position of the glycerol backbone. Next, magnesium-dependent phosphatidate phosphatase catalyzes the conversion of phosphatidic acid into diacylglycerol. Last, the enzyme diacylglycerol O-acyltransferase synthesizes triacylglycerol from diacylglycerol and a fatty acyl-CoA.

Proteins:
Diacylglycerol O-acyltransferase 1 (Dgat1, Q9Z2A7); Glycerol-3-phosphate acyltransferase 1, mitochondrial (Gpam, Q61586); Phosphatidate phosphatase LPIN1 (Lpin1, Q91ZP3); 1-acyl-sn-glycerol-3-phosphate acyltransferase beta (Agpat2, Q8K3K7); Glycerol-3-phosphate dehydrogenase [NAD(+)], cytoplasmic (Gpd1, P13707)

Metabolites:
Arachidonyl-CoA; Clupanodonoyl-CoA; Coenzyme A; DG(20:3(8Z,11Z,14Z)/20:4(5Z,8Z,11Z,14Z)/0:0); Dihomo-gamma-Linolenoyl-CoA; Dihydroxyacetone phosphate; Glycerol 3-phosphate; Hydrogen Ion; LPA(20:3(8Z,11Z,14Z)/0:0); NAD; NADH; PA(20:3(8Z,11Z,14Z)/20:4(5Z,8Z,11Z,14Z)); Phosphate; TG(20:3(8Z,11Z,14Z)/20:4(5Z,8Z,11Z,14Z)/22:5(7Z,10Z,13Z,16Z,19Z)); Water

Reactions and transport:
1. NADH + Dihydroxyacetone phosphate + Hydrogen Ion => NAD + Glycerol 3-phosphate; catalyst: Glycerol-3-phosphate dehydrogenase [NAD(+)], cytoplasmic (Gpd1)
2. Dihomo-gamma-Linolenoyl-CoA + Glycerol 3-phosphate => Coenzyme A + LPA(20:3(8Z,11Z,14Z)/0:0); catalyst: Glycerol-3-phosphate acyltransferase 1, mitochondrial (Gpam)
3. Transport: LPA(20:3(8Z,11Z,14Z)/0:0) [Mitochondrial Outer Membrane] => LPA(20:3(8Z,11Z,14Z)/0:0) [Endoplasmic Reticulum Membrane]
4. Arachidonyl-CoA + LPA(20:3(8Z,11Z,14Z)/0:0) => Coenzyme A + PA(20:3(8Z,11Z,14Z)/20:4(5Z,8Z,11Z,14Z)); catalyst: 1-acyl-sn-glycerol-3-phosphate acyltransferase beta (Agpat2)
5. PA(20:3(8Z,11Z,14Z)/20:4(5Z,8Z,11Z,14Z)) + Water => DG(20:3(8Z,11Z,14Z)/20:4(5Z,8Z,11Z,14Z)/0:0) + Phosphate; catalyst: Phosphatidate phosphatase LPIN1 (Lpin1)
6. Clupanodonoyl-CoA + DG(20:3(8Z,11Z,14Z)/20:4(5Z,8Z,11Z,14Z)/0:0) => Coenzyme A + TG(20:3(8Z,11Z,14Z)/20:4(5Z,8Z,11Z,14Z)/22:5(7Z,10Z,13Z,16Z,19Z)); catalyst: Diacylglycerol O-acyltransferase 1 (Dgat1)

Linked pathways:
Glycolysis via Dihydroxyacetone phosphate

References:
PMID 8944226, PMID 3027100, PMID 3755721, PMID 3015943, PMID 11792863, PMID 11138012, PMID 16141072